AGORA2 Helicobacter pylori Hp H 29: NAD metabolism
Organism: Helicobacter pylori Hp H 29
15 reactions and 13 genes.
Reactions are grouped by the subsystem they have in other AGORA2 strains.

reaction | equation | compartment | EC | gene rule | PMID
L-aspartate oxidase | L-aspartate + Fumarate => H+ + Iminoaspartate + Succinate | cytoplasm | 1.4.3.16 | - | -
quinolinate synthase | Dihydroxyacetone phosphate + Iminoaspartate => 2 H2O + phosphate + quinolinate(2-) | cytoplasm | 4.1.99.- | 992042.3.1642.peg | -
Nicotinate-Nucleotide Diphosphorylase (Carboxylating) | 2 H+ + 5-Phospho-alpha-D-ribose 1-diphosphate + quinolinate(2-) => CO2 + Nicotinate D-ribonucleotide + Diphosphate | cytoplasm | 2.4.2.19 | 992042.3.1643.peg | -
Nicotinate-Nucleotide Adenylyltransferase | ATP + H+ + Nicotinate D-ribonucleotide => Deamino-NAD+ + Diphosphate | cytoplasm | 2.7.7.1, 2.7.7.18 | 992042.3.1449.peg | -
NAD synthase (nh3) | ATP + Deamino-NAD+ + Ammonium => AMP + H+ + NAD+ + Diphosphate | cytoplasm | 6.3.1.5, 6.3.5.1 | 992042.3.427.peg | -
Deamino-NAD+ Nucleotidohydrolase | Deamino-NAD+ + H2O <=> AMP + 2 H+ + Nicotinate D-ribonucleotide | cytoplasm | 3.6.1.9 | WP_000708882.1 | -
Nicotinate-nucleotide dimethylbenzimidazole phosphoribosyltransferase | 5,6-Dimethylbenzimidazole + Nicotinate D-ribonucleotide => N1-(5-Phospho-alpha-D-ribosyl)-5,6-dimethylbenzimidazole + H+ + Nicotinate | cytoplasm | 2.4.2.21 | - | -
NAPRTase | H+ + Nicotinate + 5-Phospho-alpha-D-ribose 1-diphosphate => Nicotinate D-ribonucleotide + Diphosphate | cytoplasm | 2.4.2.11 | WP_000559416.1 | -
nucleotide phosphatase | H+ + Nicotinate + alpha-D-Ribose 1-phosphate <=> Nicotinate D-ribonucleoside + phosphate | cytoplasm | 2.4.2.1 | AYS19_RS06005 or WP_000922998.1 or WP_000187722.1 or WP_000725452.1 | -
NAD diphosphatase | H2O + NAD+ => AMP + 2 H+ + NMN | cytoplasm | 3.6.1.22, 3.6.1.9 | WP_000708882.1 | -
nicotinamide-nucleotide adenylyltransferase | ATP + H+ + NMN => NAD+ + Diphosphate | cytoplasm | 2.7.7.1, 2.7.7.18 | AYS19_RS07040 | -
NMN phosphatase | ADP + H+ + NMN => ATP + N-Ribosylnicotinamide | cytoplasm | 3.1.3.2 | AYS19_RS02185 | -
Purine-Nucleoside Phosphorylase | phosphate + N-Ribosylnicotinamide <=> H+ + Nicotinamide + alpha-D-Ribose 1-phosphate | cytoplasm | 2.4.2.-, 2.4.2.1 | AYS19_RS06005 or WP_000922998.1 or WP_000187722.1 or WP_000725452.1 | -
NAD Kinase | ATP + NAD+ => ADP + H+ + NADP+ | cytoplasm | 2.7.1.23 | AYS19_RS07835 | -
NAD kinase (dTTP) | dTTP + NAD+ => dTDP + H+ + NADP+ | cytoplasm | 2.7.1.23 | AYS19_RS07835 | -